Glycolysis / Gluconeogenesis in Nitratidesulfovibrio vulgaris str. Hildenborough
Subsystem of No description (dengxiao01/model_contorl), a genome-scale metabolic model of Nitratidesulfovibrio vulgaris str. Hildenborough. It holds 5 reactions and 5 genes.
The model file names no subsystems; reactions are grouped by the subsystem or pathway that their identifiers have in BiGG, VMH, KEGG or MetaCyc, so a group may be only a fragment of its pathway.

reaction | equation | compartment | EC | gene rule | PMID
mnxr101040 | NADH + H(+) + pyruvate ⇌ (S)-lactate + NAD(+) | generic compartment 1 | 1.1.1.27, 1.1.1.28 | ldh;DVU_0600 | -
mnxr146574 | D-glyceraldehyde 3-phosphate ⇌ dihydroxyacetone phosphate | generic compartment 1 | 5.3.1.1 | tpiA;DVU_1677 | -
mnxr147046 | beta-D-fructose 1,6-bisphosphate + H2O ⇌ beta-D-fructose 6-phosphate + phosphate | generic compartment 1 | 3.1.3.11 | fbp;DVU_1841 | -
mnxr191159 | (2R)-3-phospho-glyceroyl phosphate + ADP ⇌ ATP + (2R)-3-phosphoglycerate | generic compartment 1 | 2.7.2.10, 2.7.2.3 | pgk;DVU_2529 | -
mnxr97932 | (2R)-2-phosphoglycerate ⇌ phosphoenolpyruvate + H2O | generic compartment 1 | 4.2.1.11 | eno;DVU_0322 | -